1226753.6 (emmamglass/ProbioticsAndWomensHealth): Pantothenate and CoA biosynthesis
Organism: Mycolicibacterium mucogenicum DSM 44124
13 reactions and 23 genes.
The model file names no subsystems; reactions are grouped by the subsystem or pathway that their identifiers have in BiGG, VMH, KEGG or MetaCyc, so a group may be only a fragment of its pathway.
Identifiers like msa:Mycsm_04004 are KEGG genes, often of other species, which seem to stand in for this genome's matching genes.

1. Acetolactate Synthase, EC 2.2.1.6
   2 Pyruvate + H+ => ALCTT + CO2  (cytosol)
   Genes: msa:Mycsm_04004 or mnv:MNVI_25910 or aab:A4R43_22825 or mgro:FZ046_15675 or mmc:Mmcs_1907 or mva:Mvan_4954

2. 2,3-Dihydroxy-3-Methylbutanoate:Nadp+ Oxidoreductase (Isomerizing), EC 1.1.1.86
   NADPH + H+ + ALCTT <=> NADP + 2,3-Dihydroxy-isovalerate  (cytosol)
   Genes: mmc:Mmcs_1908

3. 2,3-Dihydroxy-3-methylbutanoate hydro-lyase, EC 4.2.1.9
   2,3-Dihydroxy-isovalerate => H2O + 3-Methyl-2-oxobutanoate  (cytosol)
   Genes: mdx:BTO20_25515 or mste:MSTE_04712

4. 3-CH3-2-OXOBUTANOATE-OH-CH3-XFER-RXN, EC 2.1.2.11
   H2O + 3-Methyl-2-oxobutanoate + 5-10-Methylenetetrahydrofolate <=> Tetrahydrofolate + 2-Dehydropantoate  (cytosol)
   Genes: msa:Mycsm_03937

5. (R)-Pantoate:NADP+ 2-oxidoreductase, EC 1.1.1.169
   Pantoate + NADP <=> 2-Dehydropantoate + NADPH + H+  (cytosol)
   Genes: mdx:BTO20_19015 or mnv:MNVI_36400 or dap:Dacet_2266

6. ATP:pantothenate 4'-phosphotransferase, EC 2.7.1.33, 2.7.1.34
   Pantetheine + ATP <=> Phosphopantetheine + ADP + H+  (cytosol)
   Genes: myv:G155_22860 or msm:MSMEG_6096

7. Pantetheine-Phosphate Adenylyltransferase, EC 2.7.7.3
   ATP + Phosphopantetheine => PPi + Dephospho-CoA  (cytosol)
   Genes: rhoz:GXP67_34180 or mgo:AFA91_27420

8. Dephospho-Coa Kinase, EC 2.7.1.24
   ATP + Dephospho-CoA => ADP + CoA + H+  (cytosol)
   Genes: mcb:Mycch_2577 or ssyi:EKG83_37795

9. ATP:pantothenate 4'-phosphotransferase, EC 2.7.1.33
   PAN + ATP <=> 4-phosphopantothenate + ADP + H+  (cytosol)
   Genes: myv:G155_22860 or msm:MSMEG_6096

10. (R)-4'-Phosphopantothenate:L-Cysteine Ligase, EC 6.3.2.5
   4-phosphopantothenate + CTP + L-Cysteine => PPi + CMP + 2 H+ + (R)-4'-Phosphopantothenoyl-L-cysteine  (cytosol)
   Genes: mrh:MycrhN_5368

11. ATP:pantothenate 4'-phosphotransferase, EC 2.7.1.33
   N-Pantothenoylcysteine + ATP <=> (R)-4'-Phosphopantothenoyl-L-cysteine + ADP + H+  (cytosol)
   Genes: myv:G155_22860 or msm:MSMEG_6096

12. N-[(R)-4'-Phosphopantothenoyl]-L-cysteine carboxy-lyase, EC 4.1.1.36
   (R)-4'-Phosphopantothenoyl-L-cysteine + H+ => CO2 + Phosphopantetheine  (cytosol)
   Genes: mrh:MycrhN_5368

13. CoA:apo-[acyl-carrier-protein] pantetheinephosphotransferase, EC 2.7.8.-, 2.7.8.7
   apo-ACP + CoA <=> Adenosine 3-5-bisphosphate + ACP  (cytosol)
   Genes: mhas:MHAS_01084 or ahm:TL08_17625 or myv:G155_27840